iFF708 (Sophlechim/Modelagem-in-silico-de-plataformas-microbianas-em-escala-gen-mica): tRNA synthesis
Organism: Saccharomyces cerevisiae S288C
11 reactions and 11 genes.

1. Asparaginyl-tRNA synthetase, cytoplasmic, EC 6.1.1.22
   L-aspartate_C4H7NO4 + ATP_C10H16N5O13P3 + transfer RNA => diphosphate_H4O7P2 + L-asparaginyl-tRNA(Asn) + AMP_C10H14N5O7P  (cytosol)
   Genes: DED81 [YHR019C]

2. Methionyl-tRNA formyltransferase, mitochondrial, EC 2.1.2.9
   L-methionyl-tRNA(Met) + 10-formyltetrahydrofolate_C20H23N7O7 => N-formylmethionyl-tRNA(fMet) + tetrahydrofolate_C19H23N7O6  (mitochondrion)
   Genes: FMT1 [YBL013W]

3. Lysyl-tRNA synthetase, cytoplasmic, EC 6.1.1.6
   L-lysine_C6H14N2O2 + tRNA(Lys) + ATP_C10H16N5O13P3 => diphosphate_H4O7P2 + AMP_C10H14N5O7P + L-lysyl-tRNA(Lys)  (cytosol)
   Genes: KRS1 [YDR037W]

4. Glutamyl-tRNA synthetase, cytoplasmic, EC 6.1.1.17
   L-glutamate_C5H9NO4 + ATP_C10H16N5O13P3 => diphosphate_H4O7P2 + L-glutamyl-tRNA(Glu) + AMP_C10H14N5O7P  (cytosol)
   Genes: GUS1 [YGL245W]

5. Asparaginyl-tRNA synthetase, mitochondrial, EC 6.1.1.22
   L-aspartate_C4H7NO4 + ATP_C10H16N5O13P3 + transfer RNA => L-asparaginyl-tRNA(Asn) + AMP_C10H14N5O7P + diphosphate_H4O7P2  (mitochondrion)
   Genes: SLM5 [YCR024C]

6. Lysyl-tRNA synthetase, mitochondrial, EC 6.1.1.6
   L-lysine_C6H14N2O2 + ATP_C10H16N5O13P3 + tRNA(Lys) => AMP_C10H14N5O7P + diphosphate_H4O7P2 + L-lysyl-tRNA(Lys)  (mitochondrion)
   Genes: MSK1 [YNL073W]

7. Glutamyl-tRNA synthetase, mitochondrial, EC 6.1.1.17
   glutamate_C5H9NO4 + ATP_C10H16N5O13P3 => AMP_C10H14N5O7P + diphosphate_H4O7P2 + L-glutamyl-tRNA(Glu)  (mitochondrion)
   Genes: MSE1 [YOL033W]

8. Histidyl-tRNA synthetase, mitochondrial, EC 6.1.1.21
   tRNA(His) + ATP_C10H16N5O13P3 + L-histidine_C6H9N3O2 => diphosphate_H4O7P2 + L-histidyl-tRNA(His) + AMP_C10H14N5O7P  (cytosol)
   Genes: HTS1 [YPR033C]

9. Arginyl-tRNA synthetase, mitochondrial, EC 6.1.1.19
   tRNA(Arg) + ATP_C10H16N5O13P3 + L-arginine_C6H14N4O2 => diphosphate_H4O7P2 + AMP_C10H14N5O7P + L-arginyl-tRNA(Arg)  (cytosol)
   Genes: MSR1 [YHR091C]

10. Arginyl-tRNA synthetase, cytoplasmic, EC 6.1.1.19
   tRNA(Arg) + ATP_C10H16N5O13P3 + L-arginine_C6H14N4O2 => diphosphate_H4O7P2 + AMP_C10H14N5O7P + L-arginyl-tRNA(Arg)  (cytosol)
   Genes: YDR341C

11. Tryptophanyl-tRNA synthetase, mitochondrial, EC 6.1.1.2
   L-tryptophan_C11H12N2O2 + ATP_C10H16N5O13P3 + transfer RNA => L-tryptophanyl-tRNA(Trp) + AMP_C10H14N5O7P + diphosphate_H4O7P2  (mitochondrion)
   Genes: MSW1 [YDR268W]